One subsystem of Opt208964_1_SEED_model (binfalse/BiVeS-SBML), a genome-scale metabolic model of an organism or community that the file does not name: 7 reactions and 13 genes.
The model file names no subsystems; reactions are grouped by the subsystem or pathway that their identifiers have in BiGG, VMH, KEGG or MetaCyc, so a group may be only a fragment of its pathway.

1. (S)-3-Hydroxybutanoyl-CoA:NADP+ oxidoreductase, EC 1.1.1.157
   (S)-3-Hydroxybutyryl-CoA + NADP <-> H+ + Acetoacetyl-CoA + NADPH  (cytosol)
   Genes: 0000000.0.peg.1629 or 0000000.0.peg.5383

2. Catechol:oxygen 1,2-oxidoreductase(decyclizing), EC 1.13.11.1
   Catechol + O2 -> 2 H+ + cis,cis-Muconate  (cytosol)
   Genes: 0000000.0.peg.2507

3. 2-Carboxy-2,5-dihydro-5-oxofuran-2-acetate lyase (decyclizing), EC 5.5.1.2
   4-Carboxymuconolactone <-> H+ + 3-Carboxy-cis,cis-muconate  (cytosol)
   Genes: 0000000.0.peg.231 or 0000000.0.peg.3516

4. Protocatechuate:oxygen 3,4-oxidoreductase (decyclizing), EC 1.13.11.3
   Protocatechuate + O2 -> 2 H+ + 3-Carboxy-cis,cis-muconate  (cytosol)
   Genes: 0000000.0.peg.153 and 0000000.0.peg.154

5. 4-Carboxymuconolactone carboxy-lyase, EC 4.1.1.44
   H+ + 4-Carboxymuconolactone -> 3-oxoadipate-enol-lactone + CO2  (cytosol)
   Genes: 0000000.0.peg.233 or 0000000.0.peg.4486

6. 4-Carboxymethylbut-3-en-4-olide enol-lactonohydrolase, EC 3.1.1.24
   3-oxoadipate-enol-lactone + H2O -> 3-Oxoadipate + H+  (cytosol)
   Genes: 0000000.0.peg.232 or 0000000.0.peg.481

7. Succinyl-CoA:3-oxoadipate CoA-transferase, EC 2.8.3.6
   3-Oxoadipate + Succinyl-CoA <-> Succinate + 3-Oxoadipyl-CoA  (cytosol)
   Genes: 0000000.0.peg.227 and 0000000.0.peg.228

Subsystem: Benzoate degradation